EMBL GEMs Acinetobacter pittii PHEA 2: Threonine and Lysine Metabolism
Organism: Acinetobacter pittii PHEA 2
13 reactions and 19 genes.
The model file names no subsystems; reactions are grouped by the subsystem or pathway that their identifiers have in BiGG, VMH, KEGG or MetaCyc, so a group may be only a fragment of its pathway.

1. Aspartate kinase, EC 2.7.2.4
   L-Aspartate + ATP <-> 4-Phospho-L-aspartate + ADP  (cytosol)
   Genes: YP_004994693.1

2. Aspartate-semialdehyde dehydrogenase, EC 1.2.1.11
   L-Aspartate 4-semialdehyde + NADP+ + Phosphate <-> 4-Phospho-L-aspartate + H+ + NADPH  (cytosol)
   Genes: YP_004997607.1

3. L-allo-threonine dehydrogenase, EC 1.1.1.381
   L-Allo-threonine + NADP+ <-> L-2-Amino-3-oxobutanoate + H+ + NADPH  (cytosol)
   Genes: YP_004995616.1 or YP_004996251.1

4. Homoserine dehydrogenase (NADPH), EC 1.1.1.3
   L-Homoserine + NADP+ <-> L-Aspartate 4-semialdehyde + H+ + NADPH  (cytosol)
   Genes: YP_004995341.1

5. Dihydrodipicolinate synthase
   L-Aspartate 4-semialdehyde + Pyruvate -> 2,3-Dihydrodipicolinate + H+ + 2 H2O  (cytosol)
   Genes: YP_004994455.1 or YP_004994937.1 or YP_004997159.1 or YP_004997393.1

6. Dihydrodipicolinate reductase (NADPH), EC 1.3.1.26
   2,3-Dihydrodipicolinate + H+ + NADPH -> NADP+ + 2,3,4,5-Tetrahydrodipicolinate  (cytosol)
   Genes: YP_004997183.1

7. Tetrahydrodipicolinate succinylase, EC 2.3.1.117
   H2O + Succinyl-CoA + 2,3,4,5-Tetrahydrodipicolinate -> CoA + N-Succinyl-2-L-amino-6-oxoheptanedioate  (cytosol)
   Genes: YP_004996275.1 or YP_004996401.1

8. Succinyldiaminopimelate transaminase, EC 2.6.1.17
   2-Oxoglutarate + N-Succinyl-LL-2,6-diaminoheptanedioate <-> L-Glutamate + N-Succinyl-2-L-amino-6-oxoheptanedioate  (cytosol)
   Genes: YP_004995122.1 or YP_004996865.1

9. Homoserine kinase, EC 2.7.1.39
   ATP + L-Homoserine -> ADP + H+ + O-Phospho-L-homoserine  (cytosol)
   Genes: YP_004996977.1

10. Threonine synthase, EC 4.2.3.1
   H2O + O-Phospho-L-homoserine -> Phosphate + L-Threonine  (cytosol)
   Genes: YP_004997417.1

11. Succinyl-diaminopimelate desuccinylase, EC 3.5.1.18
   H2O + N-Succinyl-LL-2,6-diaminoheptanedioate -> LL-2,6-Diaminoheptanedioate + Succinate  (cytosol)
   Genes: YP_004996528.1

12. Diaminopimelate epimerase, EC 5.1.1.7
   LL-2,6-Diaminoheptanedioate <-> Meso-2,6-Diaminoheptanedioate  (cytosol)
   Genes: YP_004996333.1

13. Diaminopimelate decarboxylase, EC 4.1.1.20
   Meso-2,6-Diaminoheptanedioate + H+ -> CO2 + L-Lysine  (cytosol)
   Genes: YP_004996334.1